# Cardiolipin Biosynthesis CL(22:6(4Z,7Z,10Z,13Z,16Z,19Z)/18:4(6Z,9Z,12Z,15Z)/22:5(7Z,10Z,13Z,16Z,19Z)/18:4(6Z,9Z,12Z,15Z)) (SMP0327717)

Organism: Mus musculus
Category: Metabolite Pathway / Metabolic

## Summary
Cardiolipin (CL) is an important component of the inner mitochondrial membrane where it constitutes about 20% of the total lipid composition. It is essential for the optimal function of numerous enzymes that are involved in mitochondrial energy metabolism (Wikipedia). Cardiolipin biosynthesis occurs mainly in the mitochondria, but there also exists an alternative synthesis route for CDP-diacylglycerol that takes place in the endoplasmic reticulum. This second route may supplement this pathway. All membrane-localized enzymes are coloured dark green in the image. First, dihydroxyacetone phosphate (or glycerone phosphate) from glycolysis is used by the cytosolic enzyme glycerol-3-phosphate dehydrogenase [NAD(+)] to synthesize sn-glycerol 3-phosphate. Second, the mitochondrial outer membrane enzyme glycerol-3-phosphate acyltransferase esterifies an acyl-group to the sn-1 position of sn-glycerol 3-phosphate to form 1-acyl-sn-glycerol 3-phosphate (lysophosphatidic acid or LPA). Third, the enzyme 1-acyl-sn-glycerol-3-phosphate acyltransferase converts LPA into phosphatidic acid (PA or 1,2-diacyl-sn-glycerol 3-phosphate) by esterifying an acyl-group to the sn-2 position of the glycerol backbone. PA is then transferred to the inner mitochondrial membrane to continue cardiolipin synthesis. Fourth, magnesium-dependent phosphatidate cytidylyltransferase catalyzes the conversion of PA into CDP-diacylglycerol. Fifth, CDP-diacylglycerol--glycerol-3-phosphate 3-phosphatidyltransferase synthesizes phosphatidylglycerophosphate (PGP). Sixth, phosphatidylglycerophosphatase and protein-tyrosine phosphatase dephosphorylates PGP to form phosphatidylglycerol (PG). Last, cardiolipin synthase catalyzes the synthesis of cardiolipin by transferring a phosphatidyl group from a second CDP-diacylglycerol to PG. It requires a divalent metal cation cofactor.

## References
PMID 3027100, PMID 3755721, PMID 3015943, PMID 1721057, PMID 16682971, PMID 16141072